Lysine biosynthesis in Roseburia intestinalis
Subsystem of . (ModelSEED/MicrobiomeNotebooks), a genome-scale metabolic model of Roseburia intestinalis. It holds 13 reactions and 9 genes.
The model file names no subsystems; reactions are grouped by the subsystem or pathway that their identifiers have in BiGG, VMH, KEGG or MetaCyc, so a group may be only a fragment of its pathway.

1. L-aspartate-4-semialdehyde hydro-lyase [adding pyruvate and cyclizing; (2S,4S)-4-hydroxy-2,3,4,5-tetrahydrodipicolinate-forming] (rxn40037_c0), EC 4.3.3.7
   Pyruvate + L-Aspartate4-semialdehyde -> H2O + H+ + (2S,4S)-4-Hydroxy-2,3,4,5-tetrahydrodipicolinate  (cytosol)
   Genes: GGDGDE_14430

2. 2,3,4,5-tetrahydrodipicolinate:NADP+ 4-oxidoreductase (rxn39452_c0)
   H2O + NADP + tetrahydrodipicolinate <-> NADPH + H+ + (2S,4S)-4-Hydroxy-2,3,4,5-tetrahydrodipicolinate  (cytosol)
   Genes: GGDGDE_14425

3. 2,3,4,5-tetrahydrodipicolinate:NAD+ 4-oxidoreductase (rxn39451_c0), EC 1.17.1.8
   H2O + NAD + tetrahydrodipicolinate <-> NADH + H+ + (2S,4S)-4-Hydroxy-2,3,4,5-tetrahydrodipicolinate  (cytosol)
   Genes: GGDGDE_14425

4. rxn03012 (rxn03012_c0), EC 3.5.99.-
   L-2-Amino-6-oxopimelate -> H2O + H+ + tetrahydrodipicolinate  (cytosol)

5. 2,3,4,5-Tetrahydrodipicolinate:NADP+ oxidoreductase (rxn02929_c0), EC 1.3.1.26
   NADP + tetrahydrodipicolinate <-> NADPH + H+ + Dihydrodipicolinate  (cytosol)
   Genes: GGDGDE_14425

6. Acetyl-CoA:L-2,3,4,5-tetrahydrodipicolinate N2-acetyltransferase (rxn03030_c0), EC 2.3.1.89
   H2O + Acetyl-CoA + tetrahydrodipicolinate -> CoA + L-2-Acetamido-6-oxopimelate  (cytosol)

7. Acetyl-L,L-diaminopimelate aminotransferase (rxn03086_c0), EC 2.6.1.-
   L-2-Acetamido-6-oxopimelate + L-Glutamate -> N-acetyl-LL-2,6-diaminopimelate + 2-Oxoglutarate  (cytosol)

8. LL-2,6-diaminoheptanedioate:2-oxoglutarate aminotransferase (rxn07441_c0), EC 2.6.1.83
   2-Oxoglutarate + LL-2,6-Diaminopimelate -> H2O + L-Glutamate + H+ + tetrahydrodipicolinate  (cytosol)
   Genes: GGDGDE_15300

9. N6-Acetyl-LL-2,6-diaminoheptanedioate amidohydrolase (rxn01972_c0), EC 3.5.1.47
   H2O + N-acetyl-LL-2,6-diaminopimelate -> Acetate + LL-2,6-Diaminopimelate  (cytosol)

10. LL-2,6-Diaminoheptanedioate 2-epimerase (rxn01974_c0), EC 5.1.1.7
   LL-2,6-Diaminopimelate <-> meso-2,6-Diaminopimelate  (cytosol)
   Genes: GGDGDE_08320 or GGDGDE_13425

11. UDP-N-acetylmuramoyl-L-alanyl-D-glutamate:(L)-meso-2,6-diaminoheptanedioate gamma-ligase (ADP-forming) (rxn02011_c0), EC 6.3.2.13
   ATP + meso-2,6-Diaminopimelate + UDP-N-acetylmuramoyl-L-alanyl-D-glutamate -> ADP + Phosphate + H+ + UDP-N-acetylmuramoyl-L-alanyl-D-gamma-glutamyl-meso-2-6-diaminopimelate  (cytosol)
   Genes: GGDGDE_07035 or GGDGDE_13420

12. UDP-N-acetylmuramoyl-L-alanyl-D-glutamyl-meso-2,6-diaminoheptanedioate:D-alanyl-D-alanine ligase(ADP-forming) (rxn03164_c0), EC 6.3.2.10, 6.3.2.15
   ATP + Ala-Ala + UDP-N-acetylmuramoyl-L-alanyl-D-gamma-glutamyl-meso-2-6-diaminopimelate -> ADP + Phosphate + H+ + UDP-N-acetylmuramoyl-L-alanyl-D-glutamyl-6-carboxy-L-lysyl-D-alanyl- D-alanine  (cytosol)
   Genes: GGDGDE_16850 or GGDGDE_16850

13. meso-2,6-diaminoheptanedioate carboxy-lyase (L-lysine-forming) (rxn00313_c0), EC 4.1.1.20
   H+ + meso-2,6-Diaminopimelate -> CO2 + L-Lysine  (cytosol)
   Genes: GGDGDE_04450

Genes: GGDGDE_08320, GGDGDE_13425, GGDGDE_07035, GGDGDE_13420, GGDGDE_04450, GGDGDE_15300, GGDGDE_16850, GGDGDE_14425, GGDGDE_14430